Reactions with no subsystem in Helicobacter pylori Hp A 27
Subsystem of AGORA2 Helicobacter pylori Hp A 27, a genome-scale metabolic model of Helicobacter pylori Hp A 27, version 2.01. It holds 1 reaction.

1. bio1
   0.0030965 10-Formyltetrahydrofolate + 0.0030965 2-Demethylmenaquinone 8 + 0.0030965 5-Methyltetrahydrofolate + 0.0030965 acyl carrier protein + 0.025011 Peptidoglycan polymer (n subunits) + 0.0030965 Adenosylcobalamin + 0.42793 L-alanine + 0.0030965 S-Adenosyl-L-methionine + 0.2467 L-arginine + 0.20083 L-asparagine + 0.20083 L-aspartate + 40.1102 ATP + 0.0030965 calcium(2+) + 0.0030965 Chloride + 0.010648 cardiolipin (tetraoctadecanoyl, n-C18:0) + 0.010648 cardiolipin (14-methyl-hexadecanoyl, anteiso-C17) + 0.010648 cardiolipin (15-methyl-hexadecanoyl, iso-C17) + 0.0030965 Coenzyme A + 0.0030965 Co2+ + 0.025011 core oligosaccharide lipid A + 0.084104 CTP + 0.0030965 Cu2+ + 0.076147 L-cysteine + 0.019612 dATP + 0.012434 dCTP + 0.012434 dGTP + DNA replication + 0.02504 dTDP-L-rhamnose + 0.019612 dTTP + 0.0030965 Flavin adenine dinucleotide oxidized + 0.0030965 Fe2+ + 0.0030965 Fe3+ + 0.21909 L-glutamine + 0.21909 L-glutamate + 0.50987 Glycine + 0.0030965 Reduced glutathione + 0.13541 GTP + 35.5403 Water + 0.079264 L-histidine + 0.2418 L-isoleucine + 0.0030965 potassium + 0.02504 KDO(2)-lipid IV(A) with laurate + 0.37539 L-leucine + 0.28544 L-lysine + 0.1278 L-methionine + 0.0030965 magnesium + 0.0030965 Mn2+ + 0.0030965 Menaquinone 8 + 0.0030965 Nicotinamide adenine dinucleotide + 0.0030965 Nicotinamide adenine dinucleotide phosphate + 0.010648 phosphatidylethanolamine (dioctadecanoyl, n-C18:0) + 0.010648 Phosphatidylethanolamine (14-methyl-hexadecanoyl, anteiso-C17) + 0.010648 Phosphatidylethanolamine (15-methyl-hexadecanoyl, iso-C17) + 0.010648 Phosphatidylglycerol (dioctadecanoyl, n-C18:0) + 0.010648 Phosphatidylglycerol (14-methyl-hexadecanoyl, anteiso-C17) + 0.010648 Phosphatidylglycerol (15-methyl-hexadecanoyl, iso-C17) + 0.15452 L-phenylalanine + 0.0030965 Protoheme + 0.18435 L-proline + Protein biosynthesis + 0.0030965 Putrescine + 0.0030965 Pyridoxal 5-phosphate + 0.0030965 Ubiquinone-8 + 0.0030965 Riboflavin + RNA transcription + 0.17946 L-serine + 0.0030965 Siroheme + 0.0030965 sulfate + 0.0030965 Spermidine + 0.0030965 5,6,7,8-Tetrahydrofolate + 0.0030965 Thiamine diphosphate + 0.21107 L-threonine + 0.047202 L-tryptophan + 0.12068 L-tyrosine + 0.025011 Undecaprenyl diphosphate + 0.090832 UTP + 0.35223 L-valine + 0.0030965 Zinc → 0.025011 Peptidoglycan polymer (n-1 subunits) + 40 ADP + 0.0030965 apoprotein + Produced biomass + 0.0030965 Cobinamide + 0.0030965 5,6-Dimethylbenzimidazole + 40 proton + 39.9969 hydrogenphosphate + 0.48461 Diphosphate  (cytoplasm)